Pseudomonas putida KT2440 merged with RP_model_1_4 (brsynth/rptools): seed:Peptidoglycan Biosynthesis 2/UDP N acetylmuramate to UDP N acetylmuramoyl plus more
Organism: Pseudomonas putida KT2440
8 reactions and 9 genes.

reaction | equation | compartment | EC | gene rule | PMID
R27A5E88F | D-glutamate <-> L-glutamate | cytoplasm | 5.1.1.3 | MURI_PSEPK | -
R802C2BCE | UDP-N-acetyl-alpha-D-glucosamine + phosphoenolpyruvate -> UDP-N-acetyl-3-O-(1-carboxyvinyl)-alpha-D-glucosamine + phosphate | cytoplasm | 2.5.1.7 | MURA_PSEPK | -
R30601BA8 | H(+) + UDP-N-acetyl-3-O-(1-carboxyvinyl)-alpha-D-glucosamine + NADPH -> NADP(+) + UDP-N-acetyl-alpha-D-muramate | cytoplasm | 1.3.1.98 | MURB_PSEPK | -
R9E6DCA3A | ATP + L-alanine + UDP-N-acetyl-alpha-D-muramate -> H(+) + UDP-N-acetyl-alpha-D-muramoyl-L-alanine + ADP + phosphate | cytoplasm | 6.3.2.8 | MURC_PSEPK | -
RF4DBBC5B | UDP-N-acetyl-alpha-D-muramoyl-L-alanine + ATP + D-glutamate -> H(+) + ADP + phosphate + UDP-N-acetyl-alpha-D-muramoyl-L-alanyl-D-glutamate | cytoplasm | 6.3.2.9 | MURD_PSEPK | -
RBEF6EB74 | 2 D-alanine + ATP <-> H(+) + D-alanyl-D-alanine + ADP + phosphate | cytoplasm | 6.3.2.4 | DDLA_PSEPK or DDLB_PSEPK | -
RE5CA148A | UDP-N-acetyl-alpha-D-muramoyl-L-alanyl-gamma-D-glutamyl-meso-2,6-diaminopimeloyl-D-alanyl-D-alanine + all-trans-undecaprenyl phosphate -> N-acetylmuramoyl-L-alanyl-D-glutamyl-meso-2,6-diaminopimelyl-D-alanyl-D-alanine-diphosphoundecaprenol + UMP | cytoplasm | 2.7.8.13 | MRAY_PSEPK | -
R6A6C62B1 | N-acetylmuramoyl-L-alanyl-D-glutamyl-meso-2,6-diaminopimelyl-D-alanyl-D-alanine-diphosphoundecaprenol + UDP-N-acetyl-alpha-D-glucosamine -> H(+) + UDP + N-acetylmuramoyl-L-alanyl-D-glutamyl-meso-2,6-diaminopimelyl-D-alanyl-D-alanine-diphosphoundecaprenyl-N-acetylglucosamine | cytoplasm | 2.4.1.227 | MURG_PSEPK | -

Genes: MURI_PSEPK, MURB_PSEPK, MURG_PSEPK, MURA_PSEPK, MURC_PSEPK, DDLA_PSEPK, DDLB_PSEPK, MRAY_PSEPK, MURD_PSEPK